One subsystem of AGORA2 Enterococcus faecalis M7, a genome-scale metabolic model of Enterococcus faecalis M7, version 2.01: 4 reactions and 8 genes.

1. Adenine Phosphoribosyltransferase, EC 2.4.2.7, 2.4.2.8
   Adenine + 5-Phospho-alpha-D-ribose 1-diphosphate => AMP + Diphosphate  (cytosol)
   Genes: EFM7_RS12415 or WP_002357441.1

2. Guanine Phosphoribosyltransferase, EC 2.4.2.22, 2.4.2.7, 2.4.2.8
   Guanine + 5-Phospho-alpha-D-ribose 1-diphosphate => GMP + Diphosphate  (cytosol)
   Genes: WP_002356260.1 or EFM7_RS08770

3. Hypoxanthine Phosphoribosyltransferase (Hypoxanthine), EC 2.4.2.8
   Hypoxanthine + 5-Phospho-alpha-D-ribose 1-diphosphate => IMP + Diphosphate  (cytosol)
   Genes: EFM7_RS08770 or WP_002356260.1

4. uracil phosphoribosyltransferase, EC 2.4.2.9
   5-Phospho-alpha-D-ribose 1-diphosphate + uracil => Diphosphate + UMP  (cytosol)
   Genes: EFM7_RS07960 and (WP_002355212.1 or WP_002356624.1 or EFM7_RS07840 or EFM7_RS07960)

Genes: EFM7_RS12415, WP_002357441.1, WP_002356260.1, EFM7_RS08770, EFM7_RS07960, WP_002355212.1, WP_002356624.1, EFM7_RS07840

Subsystem: Nucleotide salvage pathway